One subsystem of all_models_refined (auz107/DS_Lab), a genome-scale metabolic model of Cryptosporidium hominis: 7 reactions.
The model file names no subsystems; reactions are grouped by the subsystem or pathway that their identifiers have in BiGG, VMH, KEGG or MetaCyc, so a group may be only a fragment of its pathway.

reaction | equation | compartment | EC | gene rule | PMID
Retinol dehydrogenase (all-trans) | NAD+ + All-trans-Retinol <=> H+ + NADH + All-trans-Retinal | cytosol | 1.1.1.1, 1.1.1.105 | - | -
Retinol dehydrogenase (all-trans,NADPH) | NADP+ + All-trans-Retinol <=> H+ + NADPH + All-trans-Retinal | cytosol | 1.1.1.-, 1.1.1.300 | - | -
Retinol dehydrogenase (9-cis,NADH) | NAD+ + retinol-9-cis <=> H+ + NADH + retinal-cis-9 | cytosol | 1.1.1.315 | - | -
Retinol dehydrogenase (9-cis,NADPH) | NADP+ + retinol-9-cis <=> H+ + NADPH + retinal-cis-9 | cytosol | 1.1.1.- | - | -
Retinol dehydrogenase (11-cis,NADH) | NAD+ + retinol-cis-11 <=> H+ + NADH + retinal-11-cis | cytosol | 1.1.1.315 | - | -
Retinol dehydrogenase (11-cis,NADPH) | NADP+ + retinol-cis-11 <=> H+ + NADPH + retinal-11-cis | cytosol | 1.1.1.- | - | -
Retinol dehydrogenase (13-cis,NADH) | NAD+ + retinol-cis-13 <=> H+ + NADH + retinal-cis-13 | cytosol | - | - | -

Subsystem: VITAMIN A METABOLISM